Fatty acid metabolism - Phyllostomus discolor (pale spear-nosed bat) (part 1 of 2)
KEGG pathway pdic01212
Organism: Phyllostomus discolor (pale spear-nosed bat) (Eukaryotes > Animals > Mammals > Chiroptera)
Derived from the reference map by orthology, which does not show that the pathway is active here.
Class: Pathway map

## Fatty acid biosynthesis, elongation (module M00083, complete in this genome)
(1) Acetyl-[acyl-carrier protein] + Malonyl-[acyl-carrier protein] => Acetoacetyl-[acp]. Acetyl-[acyl-carrier protein] + Malonyl-[acyl-carrier protein] <=> Acetoacetyl-[acp] + CO2 + Acyl-carrier protein (R04355, EC 2.3.1.179, 2.3.1.85). Catalysed by fatty acid synthase, animal type: FASN (114502687); 3-oxoacyl-[acyl-carrier-protein] synthase II: OXSM (114501992).
(2) Acetoacetyl-[acp] => (3R)-3-Hydroxybutanoyl-[acyl-carrier protein]. (3R)-3-Hydroxybutanoyl-[acyl-carrier protein] + NADP+ <=> Acetoacetyl-[acp] + NADPH + H+ (R04533, EC 2.3.1.85, 1.1.1.-). Catalysed by fatty acid synthase, animal type: FASN; carbonyl reductase 4 / 3-oxoacyl-[acyl-carrier protein] reductase beta subunit: CBR4 (114503124).
(3) (3R)-3-Hydroxybutanoyl-[acyl-carrier protein] => But-2-enoyl-[acyl-carrier protein]. (3R)-3-Hydroxybutanoyl-[acyl-carrier protein] <=> But-2-enoyl-[acyl-carrier protein] + H2O (R04428, EC 2.3.1.85, 4.2.1.-). Catalysed by fatty acid synthase, animal type: FASN; 3-hydroxyacyl-thioester dehydratase, animal type: HTD2 (114501993).
(4) But-2-enoyl-[acyl-carrier protein] => Butyryl-[acp]. Butyryl-[acp] + NADP+ <=> But-2-enoyl-[acyl-carrier protein] + NADPH + H+ (R04430, EC 2.3.1.85, 1.3.1.-). Catalysed by fatty acid synthase, animal type: FASN; mitochondrial enoyl-[acyl-carrier protein] reductase / trans-2-enoyl-CoA reductase: MECR (114497311).
(5) Butyryl-[acp] + Malonyl-[acyl-carrier protein] => 3-Oxohexanoyl-[acp]. Butyryl-[acp] + Malonyl-[acyl-carrier protein] <=> 3-Oxohexanoyl-[acp] + CO2 + Acyl-carrier protein (R04952, EC 2.3.1.179, 2.3.1.85). Catalysed by fatty acid synthase, animal type: FASN; 3-oxoacyl-[acyl-carrier-protein] synthase II: OXSM.
(6) 3-Oxohexanoyl-[acp] => (3R)-3-Hydroxyhexanoyl-[acyl-carrier protein]. (3R)-3-Hydroxyhexanoyl-[acyl-carrier protein] + NADP+ <=> 3-Oxohexanoyl-[acp] + NADPH + H+ (R04953, EC 2.3.1.85, 1.1.1.-). Catalysed by fatty acid synthase, animal type: FASN; carbonyl reductase 4 / 3-oxoacyl-[acyl-carrier protein] reductase beta subunit: CBR4.
(7) (3R)-3-Hydroxyhexanoyl-[acyl-carrier protein] => trans-Hex-2-enoyl-[acp]. (3R)-3-Hydroxyhexanoyl-[acyl-carrier protein] <=> trans-Hex-2-enoyl-[acp] + H2O (R04954, EC 2.3.1.85, 4.2.1.-). Catalysed by fatty acid synthase, animal type: FASN; 3-hydroxyacyl-thioester dehydratase, animal type: HTD2.
(8) trans-Hex-2-enoyl-[acp] => Hexanoyl-[acp]. Hexanoyl-[acp] + NADP+ <=> trans-Hex-2-enoyl-[acp] + NADPH + H+ (R04956, EC 2.3.1.85, 1.3.1.-). Catalysed by fatty acid synthase, animal type: FASN; mitochondrial enoyl-[acyl-carrier protein] reductase / trans-2-enoyl-CoA reductase: MECR.
(9) Hexanoyl-[acp] + Malonyl-[acyl-carrier protein] => 3-Oxooctanoyl-[acp]. Hexanoyl-[acp] + Malonyl-[acyl-carrier protein] <=> 3-Oxooctanoyl-[acp] + CO2 + Acyl-carrier protein (R04957, EC 2.3.1.179, 2.3.1.85). Catalysed by fatty acid synthase, animal type: FASN; 3-oxoacyl-[acyl-carrier-protein] synthase II: OXSM.
(10) 3-Oxooctanoyl-[acp] => (3R)-3-Hydroxyoctanoyl-[acyl-carrier protein]. (3R)-3-Hydroxyoctanoyl-[acyl-carrier protein] + NADP+ <=> 3-Oxooctanoyl-[acp] + NADPH + H+ (R04536, EC 2.3.1.85, 1.1.1.-). Catalysed by fatty acid synthase, animal type: FASN; carbonyl reductase 4 / 3-oxoacyl-[acyl-carrier protein] reductase beta subunit: CBR4.
(11) (3R)-3-Hydroxyoctanoyl-[acyl-carrier protein] => trans-Oct-2-enoyl-[acp]. (3R)-3-Hydroxyoctanoyl-[acyl-carrier protein] <=> trans-Oct-2-enoyl-[acp] + H2O (R04537, EC 2.3.1.85, 4.2.1.-). Catalysed by fatty acid synthase, animal type: FASN; 3-hydroxyacyl-thioester dehydratase, animal type: HTD2.
(12) trans-Oct-2-enoyl-[acp] => Octanoyl-[acp]. Octanoyl-[acp] + NADP+ <=> trans-Oct-2-enoyl-[acp] + NADPH + H+ (R04959, EC 2.3.1.85, 1.3.1.-). Catalysed by fatty acid synthase, animal type: FASN; mitochondrial enoyl-[acyl-carrier protein] reductase / trans-2-enoyl-CoA reductase: MECR.
(13) Octanoyl-[acp] + Malonyl-[acyl-carrier protein] => 3-Oxodecanoyl-[acp]. Octanoyl-[acp] + Malonyl-[acyl-carrier protein] <=> 3-Oxodecanoyl-[acp] + CO2 + Acyl-carrier protein (R04960, EC 2.3.1.179, 2.3.1.85). Catalysed by fatty acid synthase, animal type: FASN; 3-oxoacyl-[acyl-carrier-protein] synthase II: OXSM.
(14) 3-Oxodecanoyl-[acp] => (3R)-3-Hydroxydecanoyl-[acyl-carrier protein]. (3R)-3-Hydroxydecanoyl-[acyl-carrier protein] + NADP+ <=> 3-Oxodecanoyl-[acp] + NADPH (R04534, EC 2.3.1.85, 1.1.1.-). Catalysed by fatty acid synthase, animal type: FASN; carbonyl reductase 4 / 3-oxoacyl-[acyl-carrier protein] reductase beta subunit: CBR4.
(15) (3R)-3-Hydroxydecanoyl-[acyl-carrier protein] => trans-Dec-2-enoyl-[acp]. (3R)-3-Hydroxydecanoyl-[acyl-carrier protein] <=> trans-Dec-2-enoyl-[acp] + H2O (R04535, EC 2.3.1.85, 4.2.1.-). Catalysed by fatty acid synthase, animal type: FASN; 3-hydroxyacyl-thioester dehydratase, animal type: HTD2.
(16) trans-Dec-2-enoyl-[acp] => Decanoyl-[acp]. Decanoyl-[acp] + NADP+ <=> trans-Dec-2-enoyl-[acp] + NADPH + H+ (R04962, EC 2.3.1.85, 1.3.1.-). Catalysed by fatty acid synthase, animal type: FASN; mitochondrial enoyl-[acyl-carrier protein] reductase / trans-2-enoyl-CoA reductase: MECR.
(17) Decanoyl-[acp] + Malonyl-[acyl-carrier protein] => 3-Oxododecanoyl-[acp]. Decanoyl-[acp] + Malonyl-[acyl-carrier protein] <=> 3-Oxododecanoyl-[acp] + CO2 + Acyl-carrier protein (R04963, EC 2.3.1.179, 2.3.1.85). Catalysed by fatty acid synthase, animal type: FASN; 3-oxoacyl-[acyl-carrier-protein] synthase II: OXSM.
(18) 3-Oxododecanoyl-[acp] => (3R)-3-Hydroxydodecanoyl-[acyl-carrier protein]. (3R)-3-Hydroxydodecanoyl-[acyl-carrier protein] + NADP+ <=> 3-Oxododecanoyl-[acp] + NADPH + H+ (R04964, EC 2.3.1.85, 1.1.1.-). Catalysed by fatty acid synthase, animal type: FASN; carbonyl reductase 4 / 3-oxoacyl-[acyl-carrier protein] reductase beta subunit: CBR4.
(19) (3R)-3-Hydroxydodecanoyl-[acyl-carrier protein] => trans-Dodec-2-enoyl-[acp]. (3R)-3-Hydroxydodecanoyl-[acyl-carrier protein] <=> trans-Dodec-2-enoyl-[acp] + H2O (R04965, EC 2.3.1.85, 4.2.1.-). Catalysed by fatty acid synthase, animal type: FASN; 3-hydroxyacyl-thioester dehydratase, animal type: HTD2.
(20) trans-Dodec-2-enoyl-[acp] => Dodecanoyl-[acyl-carrier protein]. Dodecanoyl-[acyl-carrier protein] + NADP+ <=> trans-Dodec-2-enoyl-[acp] + NADPH + H+ (R04725, EC 2.3.1.85, 1.3.1.-). Catalysed by fatty acid synthase, animal type: FASN; mitochondrial enoyl-[acyl-carrier protein] reductase / trans-2-enoyl-CoA reductase: MECR.
(21) Dodecanoyl-[acyl-carrier protein] + Malonyl-[acyl-carrier protein] => 3-Oxotetradecanoyl-[acp]. Dodecanoyl-[acyl-carrier protein] + Malonyl-[acyl-carrier protein] <=> 3-Oxotetradecanoyl-[acp] + CO2 + Acyl-carrier protein (R04726, EC 2.3.1.179, 2.3.1.85). Catalysed by fatty acid synthase, animal type: FASN; 3-oxoacyl-[acyl-carrier-protein] synthase II: OXSM.
(22) 3-Oxotetradecanoyl-[acp] => (3R)-3-Hydroxytetradecanoyl-[acyl-carrier protein]. (3R)-3-Hydroxytetradecanoyl-[acyl-carrier protein] + NADP+ <=> 3-Oxotetradecanoyl-[acp] + NADPH + H+ (R04566, EC 2.3.1.85, 1.1.1.-). Catalysed by fatty acid synthase, animal type: FASN; carbonyl reductase 4 / 3-oxoacyl-[acyl-carrier protein] reductase beta subunit: CBR4.
(23) (3R)-3-Hydroxytetradecanoyl-[acyl-carrier protein] => trans-Tetradec-2-enoyl-[acp]. (3R)-3-Hydroxytetradecanoyl-[acyl-carrier protein] <=> trans-Tetradec-2-enoyl-[acp] + H2O (R04568, EC 2.3.1.85, 4.2.1.-). Catalysed by fatty acid synthase, animal type: FASN; 3-hydroxyacyl-thioester dehydratase, animal type: HTD2.
(24) trans-Tetradec-2-enoyl-[acp] => Tetradecanoyl-[acp]. Tetradecanoyl-[acp] + NADP+ <=> trans-Tetradec-2-enoyl-[acp] + NADPH + H+ (R04967, EC 2.3.1.85, 1.3.1.-). Catalysed by fatty acid synthase, animal type: FASN; mitochondrial enoyl-[acyl-carrier protein] reductase / trans-2-enoyl-CoA reductase: MECR.
(25) Tetradecanoyl-[acp] + Malonyl-[acyl-carrier protein] => 3-Oxohexadecanoyl-[acp]. Tetradecanoyl-[acp] + Malonyl-[acyl-carrier protein] <=> 3-Oxohexadecanoyl-[acp] + CO2 + Acyl-carrier protein (R04968, EC 2.3.1.179, 2.3.1.85). Catalysed by fatty acid synthase, animal type: FASN; 3-oxoacyl-[acyl-carrier-protein] synthase II: OXSM.
(26) 3-Oxohexadecanoyl-[acp] => (3R)-3-Hydroxypalmitoyl-[acyl-carrier protein]. (3R)-3-Hydroxypalmitoyl-[acyl-carrier protein] + NADP+ <=> 3-Oxohexadecanoyl-[acp] + NADPH + H+ (R04543, EC 2.3.1.85, 1.1.1.-). Catalysed by fatty acid synthase, animal type: FASN; carbonyl reductase 4 / 3-oxoacyl-[acyl-carrier protein] reductase beta subunit: CBR4.
(27) (3R)-3-Hydroxypalmitoyl-[acyl-carrier protein] => trans-Hexadec-2-enoyl-[acp]. (3R)-3-Hydroxypalmitoyl-[acyl-carrier protein] <=> trans-Hexadec-2-enoyl-[acp] + H2O (R04544, EC 2.3.1.85, 4.2.1.-). Catalysed by fatty acid synthase, animal type: FASN; 3-hydroxyacyl-thioester dehydratase, animal type: HTD2.
(28) trans-Hexadec-2-enoyl-[acp] => Hexadecanoyl-[acp]. Hexadecanoyl-[acp] + NADP+ <=> trans-Hexadec-2-enoyl-[acp] + NADPH + H+ (R04970, EC 2.3.1.85, 1.3.1.-). Catalysed by fatty acid synthase, animal type: FASN; mitochondrial enoyl-[acyl-carrier protein] reductase / trans-2-enoyl-CoA reductase: MECR.

## beta-Oxidation (module M00087, complete in this genome)
(1) Palmitoyl-CoA => trans-Hexadec-2-enoyl-CoA. Palmitoyl-CoA + FAD <=> trans-Hexadec-2-enoyl-CoA + FADH2 (R01279, EC 1.3.3.6, 1.3.8.7, 1.3.8.8, 1.3.8.9). Catalysed by acyl-CoA oxidase: ACOX3 (114489947), 114489962, ACOX1 (114502704); acyl-CoA dehydrogenase: ACADM (114497353); long-chain-acyl-CoA dehydrogenase: ACADL (114494528); very long chain acyl-CoA dehydrogenase: ACADVL (114514993).
(2) trans-Hexadec-2-enoyl-CoA <=> (S)-3-Hydroxyhexadecanoyl-CoA. (S)-3-Hydroxyhexadecanoyl-CoA <=> trans-Hexadec-2-enoyl-CoA + H2O (R04738, EC 4.2.1.17). Catalysed by enoyl-CoA hydratase: ECHS1 (114497264); enoyl-CoA hydratase / 3-hydroxyacyl-CoA dehydrogenase / 3,2-trans-enoyl-CoA isomerase: EHHADH (114490871); enoyl-CoA hydratase / long-chain 3-hydroxyacyl-CoA dehydrogenase: HADHA (114500082).
(3) (S)-3-Hydroxyhexadecanoyl-CoA <=> 3-Oxopalmitoyl-CoA. (S)-3-Hydroxyhexadecanoyl-CoA + NAD+ <=> 3-Oxopalmitoyl-CoA + NADH + H+ (R04737, EC 1.1.1.211, 1.1.1.35). Catalysed by 3-hydroxyacyl-CoA dehydrogenase: HADH (114492378); enoyl-CoA hydratase / 3-hydroxyacyl-CoA dehydrogenase / 3,2-trans-enoyl-CoA isomerase: EHHADH; enoyl-CoA hydratase / long-chain 3-hydroxyacyl-CoA dehydrogenase: HADHA.
(4) 3-Oxopalmitoyl-CoA <=> Tetradecanoyl-CoA + Acetyl-CoA. Tetradecanoyl-CoA + Acetyl-CoA <=> CoA + 3-Oxopalmitoyl-CoA (R03991, EC 2.3.1.16). Catalysed by acetyl-CoA acyltransferase 2: ACAA2 (114506451); acetyl-CoA acyltransferase: HADHB (114500229); acetyl-CoA acyltransferase 1: ACAA1 (114501555).
(5) Tetradecanoyl-CoA => trans-Tetradec-2-enoyl-CoA. Tetradecanoyl-CoA + FAD <=> trans-Tetradec-2-enoyl-CoA + FADH2 (R03990, EC 1.3.3.6, 1.3.8.7, 1.3.8.8, 1.3.8.9). Catalysed by acyl-CoA oxidase: ACOX3, 114489962, ACOX1; acyl-CoA dehydrogenase: ACADM; long-chain-acyl-CoA dehydrogenase: ACADL; very long chain acyl-CoA dehydrogenase: ACADVL.
(6) trans-Tetradec-2-enoyl-CoA <=> (S)-3-Hydroxytetradecanoyl-CoA. (S)-3-Hydroxytetradecanoyl-CoA <=> trans-Tetradec-2-enoyl-CoA + H2O (R04740, EC 4.2.1.17). Catalysed by enoyl-CoA hydratase: ECHS1; enoyl-CoA hydratase / 3-hydroxyacyl-CoA dehydrogenase / 3,2-trans-enoyl-CoA isomerase: EHHADH; enoyl-CoA hydratase / long-chain 3-hydroxyacyl-CoA dehydrogenase: HADHA.
(7) (S)-3-Hydroxytetradecanoyl-CoA <=> 3-Oxotetradecanoyl-CoA. (S)-3-Hydroxytetradecanoyl-CoA + NAD+ <=> 3-Oxotetradecanoyl-CoA + NADH (R04739, EC 1.1.1.211, 1.1.1.35). Catalysed by 3-hydroxyacyl-CoA dehydrogenase: HADH; enoyl-CoA hydratase / 3-hydroxyacyl-CoA dehydrogenase / 3,2-trans-enoyl-CoA isomerase: EHHADH; enoyl-CoA hydratase / long-chain 3-hydroxyacyl-CoA dehydrogenase: HADHA.
(8) 3-Oxotetradecanoyl-CoA <=> Lauroyl-CoA + Acetyl-CoA. Lauroyl-CoA + Acetyl-CoA <=> CoA + 3-Oxotetradecanoyl-CoA (R03858, EC 2.3.1.16). Catalysed by acetyl-CoA acyltransferase 2: ACAA2; acetyl-CoA acyltransferase: HADHB; acetyl-CoA acyltransferase 1: ACAA1.
(9) Lauroyl-CoA => 2-trans-Dodecenoyl-CoA. Lauroyl-CoA + FAD <=> 2-trans-Dodecenoyl-CoA + FADH2 (R03857, EC 1.3.3.6, 1.3.8.7, 1.3.8.8). Catalysed by acyl-CoA oxidase: ACOX3, 114489962, ACOX1; acyl-CoA dehydrogenase: ACADM; long-chain-acyl-CoA dehydrogenase: ACADL.
(10) 2-trans-Dodecenoyl-CoA <=> (S)-3-Hydroxydodecanoyl-CoA. (S)-3-Hydroxydodecanoyl-CoA <=> 2-trans-Dodecenoyl-CoA + H2O (R04170, EC 4.2.1.17). Catalysed by enoyl-CoA hydratase: ECHS1; enoyl-CoA hydratase / 3-hydroxyacyl-CoA dehydrogenase / 3,2-trans-enoyl-CoA isomerase: EHHADH; enoyl-CoA hydratase / long-chain 3-hydroxyacyl-CoA dehydrogenase: HADHA.
(11) (S)-3-Hydroxydodecanoyl-CoA <=> 3-Oxododecanoyl-CoA. (S)-3-Hydroxydodecanoyl-CoA + NAD+ <=> 3-Oxododecanoyl-CoA + NADH + H+ (R04741, EC 1.1.1.211, 1.1.1.35). Catalysed by 3-hydroxyacyl-CoA dehydrogenase: HADH; enoyl-CoA hydratase / 3-hydroxyacyl-CoA dehydrogenase / 3,2-trans-enoyl-CoA isomerase: EHHADH; enoyl-CoA hydratase / long-chain 3-hydroxyacyl-CoA dehydrogenase: HADHA.
(12) 3-Oxododecanoyl-CoA <=> Decanoyl-CoA + Acetyl-CoA. Decanoyl-CoA + Acetyl-CoA <=> CoA + 3-Oxododecanoyl-CoA (R04742, EC 2.3.1.16). Catalysed by acetyl-CoA acyltransferase 2: ACAA2; acetyl-CoA acyltransferase: HADHB; acetyl-CoA acyltransferase 1: ACAA1.
(13) Decanoyl-CoA => trans-Dec-2-enoyl-CoA. Decanoyl-CoA + FAD <=> trans-Dec-2-enoyl-CoA + FADH2 (R04754, EC 1.3.3.6, 1.3.8.7, 1.3.8.8). Catalysed by acyl-CoA oxidase: ACOX3, 114489962, ACOX1; acyl-CoA dehydrogenase: ACADM; long-chain-acyl-CoA dehydrogenase: ACADL.
(14) trans-Dec-2-enoyl-CoA <=> (S)-Hydroxydecanoyl-CoA. (S)-Hydroxydecanoyl-CoA <=> trans-Dec-2-enoyl-CoA + H2O (R04744, EC 4.2.1.17). Catalysed by enoyl-CoA hydratase: ECHS1; enoyl-CoA hydratase / 3-hydroxyacyl-CoA dehydrogenase / 3,2-trans-enoyl-CoA isomerase: EHHADH; enoyl-CoA hydratase / long-chain 3-hydroxyacyl-CoA dehydrogenase: HADHA.
(15) (S)-Hydroxydecanoyl-CoA <=> 3-Oxodecanoyl-CoA. (S)-Hydroxydecanoyl-CoA + NAD+ <=> 3-Oxodecanoyl-CoA + NADH + H+ (R04743, EC 1.1.1.211, 1.1.1.35). Catalysed by 3-hydroxyacyl-CoA dehydrogenase: HADH; enoyl-CoA hydratase / 3-hydroxyacyl-CoA dehydrogenase / 3,2-trans-enoyl-CoA isomerase: EHHADH; enoyl-CoA hydratase / long-chain 3-hydroxyacyl-CoA dehydrogenase: HADHA.
(16) 3-Oxodecanoyl-CoA <=> Octanoyl-CoA + Acetyl-CoA. Octanoyl-CoA + Acetyl-CoA <=> CoA + 3-Oxodecanoyl-CoA (R03778, EC 2.3.1.16). Catalysed by acetyl-CoA acyltransferase 2: ACAA2; acetyl-CoA acyltransferase: HADHB; acetyl-CoA acyltransferase 1: ACAA1.
(17) Octanoyl-CoA => trans-Oct-2-enoyl-CoA. Octanoyl-CoA + FAD <=> trans-Oct-2-enoyl-CoA + FADH2 (R03777, EC 1.3.3.6, 1.3.8.7, 1.3.8.8). Catalysed by acyl-CoA oxidase: ACOX3, 114489962, ACOX1; acyl-CoA dehydrogenase: ACADM; long-chain-acyl-CoA dehydrogenase: ACADL.
(18) trans-Oct-2-enoyl-CoA <=> (S)-3-Hydroxyoctanoyl-CoA. (S)-3-Hydroxyoctanoyl-CoA <=> trans-Oct-2-enoyl-CoA + H2O (R04746, EC 4.2.1.17). Catalysed by enoyl-CoA hydratase: ECHS1; enoyl-CoA hydratase / 3-hydroxyacyl-CoA dehydrogenase / 3,2-trans-enoyl-CoA isomerase: EHHADH; enoyl-CoA hydratase / long-chain 3-hydroxyacyl-CoA dehydrogenase: HADHA.
(19) (S)-3-Hydroxyoctanoyl-CoA <=> 3-Oxooctanoyl-CoA. (S)-3-Hydroxyoctanoyl-CoA + NAD+ <=> 3-Oxooctanoyl-CoA + NADH + H+ (R04745, EC 1.1.1.211, 1.1.1.35). Catalysed by 3-hydroxyacyl-CoA dehydrogenase: HADH; enoyl-CoA hydratase / 3-hydroxyacyl-CoA dehydrogenase / 3,2-trans-enoyl-CoA isomerase: EHHADH; enoyl-CoA hydratase / long-chain 3-hydroxyacyl-CoA dehydrogenase: HADHA.
(20) 3-Oxooctanoyl-CoA <=> Hexanoyl-CoA + Acetyl-CoA. Hexanoyl-CoA + Acetyl-CoA <=> CoA + 3-Oxooctanoyl-CoA (R04747, EC 2.3.1.16). Catalysed by acetyl-CoA acyltransferase 2: ACAA2; acetyl-CoA acyltransferase: HADHB; acetyl-CoA acyltransferase 1: ACAA1.
(21) Hexanoyl-CoA => trans-Hex-2-enoyl-CoA. Hexanoyl-CoA + FAD <=> trans-Hex-2-enoyl-CoA + FADH2 (R04751, EC 1.3.3.6, 1.3.8.1, 1.3.8.5, 1.3.8.7, 1.3.8.8). Catalysed by acyl-CoA oxidase: ACOX3, 114489962, ACOX1; butyryl-CoA dehydrogenase: ACADS (114510054); acyl-CoA dehydrogenase: ACADM; long-chain-acyl-CoA dehydrogenase: ACADL; short-chain 2-methylacyl-CoA dehydrogenase: ACADSB (114497198).
(22) trans-Hex-2-enoyl-CoA <=> (S)-Hydroxyhexanoyl-CoA. (S)-Hydroxyhexanoyl-CoA <=> trans-Hex-2-enoyl-CoA + H2O (R04749, EC 4.2.1.17). Catalysed by enoyl-CoA hydratase: ECHS1; enoyl-CoA hydratase / 3-hydroxyacyl-CoA dehydrogenase / 3,2-trans-enoyl-CoA isomerase: EHHADH; enoyl-CoA hydratase / long-chain 3-hydroxyacyl-CoA dehydrogenase: HADHA.
(23) (S)-Hydroxyhexanoyl-CoA <=> 3-Oxohexanoyl-CoA. (S)-Hydroxyhexanoyl-CoA + NAD+ <=> 3-Oxohexanoyl-CoA + NADH + H+ (R04748, EC 1.1.1.211, 1.1.1.35). Catalysed by 3-hydroxyacyl-CoA dehydrogenase: HADH; enoyl-CoA hydratase / 3-hydroxyacyl-CoA dehydrogenase / 3,2-trans-enoyl-CoA isomerase: EHHADH; enoyl-CoA hydratase / long-chain 3-hydroxyacyl-CoA dehydrogenase: HADHA.
(24) 3-Oxohexanoyl-CoA <=> Butanoyl-CoA + Acetyl-CoA. Acetyl-CoA + Butanoyl-CoA <=> CoA + 3-Oxohexanoyl-CoA (R01177, EC 2.3.1.16, 2.3.1.9). Catalysed by acetyl-CoA C-acetyltransferase: ACAT2 (114494196), ACAT1 (114500586); acetyl-CoA acyltransferase 2: ACAA2; acetyl-CoA acyltransferase: HADHB; acetyl-CoA acyltransferase 1: ACAA1.
